Transport in an organism or community that the file does not name
Subsystem of SB2B_base (Unsaif/metabolic_modelling_advancements), a genome-scale metabolic model of an organism or community that the file does not name. It holds 63 reactions and 55 genes.
The model file names no subsystems; reactions are grouped by the subsystem or pathway that their identifiers have in BiGG, VMH, KEGG or MetaCyc, so a group may be only a fragment of its pathway.

- H+ [extracellular space] + 2-Phosphoglycolate [extracellular space] ⇌ 2-Phosphoglycolate [cytosol] + H+ [cytosol]. 2 Phosphoglycolate transport inout via proton symport, no gene assigned.
- 4-Hydroxy-L-threonine [extracellular space] ⇌ 4-Hydroxy-L-threonine [periplasm]. 4-hydroxy-L-threonine transport, encoded by WP_011760344.1 or WP_011761443.1.
- Phosphoenolpyruvate [cytosol] + N-Acetyl-D-glucosamine [extracellular space] → N-Acetyl-D-glucosamine 6-phosphate [cytosol] + Pyruvate [cytosol]. N-Acetyl-D-glucosamine transport via PEP:Pyr PTS, encoded by WP_011759249.1 and WP_011759763.1 and WP_011759764.1 and WP_011759765.1.
- Adenosine [extracellular space] + H+ [extracellular space] → Adenosine [cytosol] + H+ [cytosol]. Adenosine transport in via proton symport, encoded by WP_011759087.1.
- L-Arabinose [extracellular space] + H+ [extracellular space] ⇌ L-Arabinose [cytosol] + H+ [cytosol]. L-arabinose transport via proton symport, encoded by WP_011759516.1.
- L-Aspartate [extracellular space] + H+ [extracellular space] ⇌ L-Aspartate [cytosol] + H+ [cytosol]. L aspartate reversible transport via proton symport, encoded by WP_011760876.1.
- Cadmium [cytosol] + H+ [extracellular space] + Potassium [extracellular space] → H+ [cytosol] + Potassium [cytosol] + Cadmium [extracellular space]. Cadminum transport out via antiport, encoded by WP_011759868.1.
- ATP [cytosol] + Cu2+ [cytosol] + H2O [cytosol] → ADP [cytosol] + H+ [cytosol] + Phosphate [cytosol] + Cu2+ [extracellular space]. Copper export via ATPase (EC 3.6.3.4), encoded by WP_011759899.1.
- Cytidine [extracellular space] + H+ [extracellular space] → Cytidine [cytosol] + H+ [cytosol]. Cytidine transport in via proton symport, encoded by WP_011759087.1.
- D-Alanine [extracellular space] + H+ [extracellular space] ⇌ D-Alanine [cytosol] + H+ [cytosol]. D-alanine transport via proton symport, encoded by WP_011758405.1 or WP_011759033.1 or WP_011761273.1.
- H+ [extracellular space] + Dextrin [extracellular space] → H+ [cytosol] + Dextrin [cytosol]. Dextrin transport in via proton symport, no gene assigned.
- H+ [extracellular space] + D-Serine [extracellular space] ⇌ H+ [cytosol] + D-Serine [cytosol]. D-serine transport via proton symport, encoded by WP_011761273.1.
- ATP [cytosol] + H2O [cytosol] + Fe2+ [extracellular space] → ADP [cytosol] + Fe2+ [cytosol] + H+ [cytosol] + Phosphate [cytosol]. Iron (II) transport via ABC system, encoded by WP_011759331.1.
- Phosphoenolpyruvate [cytosol] + D-Fructose [extracellular space] → D-Fructose 1-phosphate [cytosol] + Pyruvate [cytosol]. D-fructose transport via PEP:Pyr PTS, encoded by WP_011761197.1.
- Fumarate [extracellular space] + H+ [extracellular space] ⇌ Fumarate [cytosol] + H+ [cytosol]. Fumarate reversible transport via symport, encoded by WP_011760876.1.
- D-Galactose [extracellular space] + H+ [extracellular space] → D-Galactose [cytosol] + H+ [cytosol]. D galactose transport in via proton symport, encoded by WP_011758644.1 or WP_011759518.1.
- Phosphoenolpyruvate [cytosol] + D-Glucose [extracellular space] → D-Glucose 6-phosphate [cytosol] + Pyruvate [cytosol]. D-glucose transport via PEP:Pyr PTS, encoded by WP_011759249.1 and WP_011759763.1 and WP_011759764.1 and WP_011759765.1.
- L-Glutamate [extracellular space] + H+ [extracellular space] ⇌ L-Glutamate [cytosol] + H+ [cytosol]. L glutamate transport via proton symport  reversible, encoded by WP_011760876.1.
- L-Glutamate [extracellular space] + Sodium [extracellular space] → L-Glutamate [cytosol] + Sodium [cytosol]. Na+/glutamate symport, encoded by WP_011760876.1.
- Glycerol 3-phosphate [extracellular space] + H+ [extracellular space] → Glycerol 3-phosphate [cytosol] + H+ [cytosol]. Glycerol 3 phosphate transport in via proton symport, encoded by WP_011761347.1.
- Glycine betaine [extracellular space] + H+ [extracellular space] ⇌ Glycine betaine [cytosol] + H+ [cytosol]. Glycine betaine transport via proton symport, reversible, no gene assigned.
- Phosphate [cytosol] + Glycerol 3-phosphate [extracellular space] → Glycerol 3-phosphate [cytosol] + Phosphate [extracellular space]. Glycerol-3-phosphate : phosphate antiporter, encoded by WP_011761347.1.
- H+ [extracellular space] + Hexadecanoate (n-C16:0) [extracellular space] → H+ [cytosol] + Hexadecanoate (n-C16:0) [cytosol]. Hexadecanoate transport via proton symport, encoded by WP_041409640.1.
- H+ [periplasm] + Hexadecanoate (n-C16:0) [periplasm] → H+ [cytosol] + Hexadecanoate (n-C16:0) [cytosol]. Hexadecanoate transport via proton symport, encoded by WP_011760107.1 or WP_041409640.1.
- Hg2+ [extracellular space] ⇌ Hg2+ [cytosol]. Mercury transport, no gene assigned.
- H+ [extracellular space] + L-Isoleucine [extracellular space] ⇌ H+ [cytosol] + L-Isoleucine [cytosol]. L isoleucine reversible transport via proton symport, encoded by WP_011760848.1.
- Potassium [extracellular space] → Potassium [cytosol]. Potassium transport via uniport (facilitated diffusion), encoded by WP_041409824.1.
- H+ [extracellular space] + L-Leucine [extracellular space] ⇌ H+ [cytosol] + L-Leucine [cytosol]. L leucine reversible transport via proton symport, encoded by WP_011760848.1.
- L-Leucine [periplasm] + Sodium [periplasm] ⇌ L-Leucine [cytosol] + Sodium [cytosol]. L-leucine transport in via sodium symport, encoded by WP_011760848.1.
- L-Lysine [cytosol] + H+ [extracellular space] → H+ [cytosol] + L-Lysine [extracellular space]. L lysine transport out via proton antiport reversible, encoded by WP_011760941.1.
- L-Lactate [cytosol] + Sodium [cytosol] + 2 H+ [extracellular space] + L-Malate [extracellular space] → 2 H+ [cytosol] + L-Malate [cytosol] + L-Lactate [extracellular space] + Sodium [extracellular space]. Malate HNa lactate antiporter, encoded by WP_011760568.1.
- H+ [extracellular space] + L-Malate [extracellular space] ⇌ H+ [cytosol] + L-Malate [cytosol]. L malate reversible transport via proton symport, encoded by WP_011760876.1.
- ATP [cytosol] + H2O [cytosol] + Maltose [extracellular space] → ADP [cytosol] + H+ [cytosol] + Maltose [cytosol] + Phosphate [cytosol]. Maltose transport via ABC system (EC 3.6.3.19), no gene assigned.
- ATP [cytosol] + H2O [cytosol] + Maltotriose [extracellular space] → ADP [cytosol] + H+ [cytosol] + Maltotriose [cytosol] + Phosphate [cytosol]. Maltotriose transport via ABC system (EC 3.6.3), no gene assigned.
- ATP [cytosol] + H2O [cytosol] + Mannotetraose [extracellular space] → ADP [cytosol] + H+ [cytosol] + Phosphate [cytosol] + Mannotetraose [cytosol]. Mannotetraose transport via ABC transporter, no gene assigned.
- Magnesium [extracellular space] → Magnesium [cytosol]. Magnesium transport in/out via permease (no H+), encoded by WP_011758762.1 or WP_011761200.1.
- 4 H+ [cytosol] + Sodium [cytosol] + NADH [cytosol] + Ubiquinone-8 [cytosol] → NAD+ [cytosol] + Ubiquinol-8 [cytosol] + 3 H+ [periplasm] + Sodium [periplasm]. NADH: quinone oxidoreductas, NQR-type, encoded by WP_011760643.1 and WP_011760644.1 and WP_011760645.1 and WP_011760646.1 and WP_011760647.1 and WP_011760648.1.
- Sodium [cytosol] + 2 H+ [extracellular space] → 2 H+ [cytosol] + Sodium [extracellular space]. Sodium proton antiporter (H:NA is 2), encoded by WP_011758985.1 or WP_041410359.1.
- H+ [periplasm] + Ammonium [periplasm] → H+ [cytosol] + Ammonium [cytosol]. Ammonia ireversible transport (periplasm), encoded by WP_011758769.1.
- ATP [cytosol] + H2O [cytosol] + Nickel [extracellular space] → ADP [cytosol] + H+ [cytosol] + Nickel [cytosol] + Phosphate [cytosol]. Nickel transport via ABC system (EC 3.6.3.24), no gene assigned.
- H+ [extracellular space] + Octadecanoate (n-C18:0) [extracellular space] → H+ [cytosol] + Octadecanoate (n-C18:0) [cytosol]. Octadecanoate transport via proton symport, encoded by WP_041409640.1.
- H+ [periplasm] + Octadecanoate (n-C18:0) [periplasm] → H+ [cytosol] + Octadecanoate (n-C18:0) [cytosol]. Octadecanoate transport via proton symport, encoded by WP_041409839.1.
- H+ [periplasm] + Octadecenoate (n-C18:1) [periplasm] → H+ [cytosol] + Octadecenoate (n-C18:1) [cytosol]. Octadecenoate transport via proton symport, encoded by WP_041409839.1.
- ATP [cytosol] + H2O [cytosol] + Putrescine [extracellular space] → ADP [cytosol] + H+ [cytosol] + Phosphate [cytosol] + Putrescine [cytosol]. Putrescine transport via ABC system (EC 3.6.3.31), encoded by WP_011760747.1 and WP_011760748.1 and WP_011760750.1 and WP_011761694.1.
- 3 H+ [cytosol] + NAD+ [cytosol] + Ferredoxin (reduced form 4:2) [cytosol] → NADH [cytosol] + 2 H+ [extracellular space] + Ferredoxin (oxidized form 4:2) [cytosol]. Ferredoxin:NAD oxidoreductase ( 2 protons traslocation), encoded by WP_011759943.1 and WP_011759944.1 and WP_011759945.1 and WP_011759946.1 and WP_011759947.1 and WP_011759948.1.
- H+ [extracellular space] + L-Serine [extracellular space] ⇌ H+ [cytosol] + L-Serine [cytosol]. L serine reversible transport via proton symport, encoded by WP_086015276.1.
- H+ [extracellular space] + Sulfate [extracellular space] → H+ [cytosol] + Sulfate [cytosol]. Sulfate transport in via proton symport, encoded by WP_011760103.1.
- Sulfur [extracellular space] ⇌ Sulfur [cytosol]. Sulfur diffusion, spontaneous (no gene).
- ATP [cytosol] + H2O [cytosol] + Sulfate [extracellular space] → ADP [cytosol] + H+ [cytosol] + Phosphate [cytosol] + Sulfate [cytosol]. Sulfate transport via ABC system (EC 3.6.3.25), encoded by WP_011760127.1.
- H+ [extracellular space] + Thymidine [extracellular space] → H+ [cytosol] + Thymidine [cytosol]. Thymidine transport in via proton symport, encoded by WP_011759087.1.
- H+ [extracellular space] + L-Threonine [extracellular space] ⇌ H+ [cytosol] + L-Threonine [cytosol]. L threonine reversible transport via proton symport, encoded by WP_041410642.1.
- H+ [extracellular space] + L-Tryptophan [extracellular space] ⇌ H+ [cytosol] + L-Tryptophan [cytosol]. L tryptophan reversible transport via proton symport, encoded by WP_011761585.1.
- ATP [cytosol] + H2O [cytosol] + Thiosulfate [extracellular space] → ADP [cytosol] + H+ [cytosol] + Phosphate [cytosol] + Thiosulfate [cytosol]. Thiosulfate transport via ABC system (EC 3.6.3.25), encoded by WP_011760127.1.
- H+ [extracellular space] + Tetradecanoate (n-C14:0) [extracellular space] → H+ [cytosol] + Tetradecanoate (n-C14:0) [cytosol]. Tetradecanoate transport via proton symport, encoded by WP_041409640.1.
- H+ [extracellular space] + L-Tyrosine [extracellular space] ⇌ H+ [cytosol] + L-Tyrosine [cytosol]. L tyrosine reversible transport via proton symport, encoded by WP_011761047.1.
- H+ [extracellular space] + Uracil [extracellular space] → H+ [cytosol] + Uracil [cytosol]. Uracil transport in via proton symport, encoded by WP_011760031.1.
- H+ [extracellular space] + L-Valine [extracellular space] ⇌ H+ [cytosol] + L-Valine [cytosol]. L valine reversible transport via proton symport, encoded by WP_011760848.1.
- Citrate [extracellular space] + H+ [extracellular space] + Mn2+ [extracellular space] → Citrate [cytosol] + H+ [cytosol] + Mn2+ [cytosol]. Citrate transport in via Mn complex, no gene assigned.
- Citrate [cytosol] + H+ [extracellular space] → Citrate [extracellular space] + H+ [cytosol]. Citrate transport out via proton antiport, no gene assigned.
- Citrate [extracellular space] + H+ [extracellular space] + Zinc [extracellular space] → Citrate [cytosol] + H+ [cytosol] + Zinc [cytosol]. Citrate transport in via Zn complex, no gene assigned.
- Zinc [cytosol] + H+ [extracellular space] + Potassium [extracellular space] → H+ [cytosol] + Potassium [cytosol] + Zinc [extracellular space]. Zinc transport out via antiport, encoded by WP_011759868.1.
- Formate [extracellular space] + H+ [extracellular space] → Formate [cytosol] + H+ [cytosol]. Formate transport in via proton symport, encoded by WP_083766401.1.
- Formate [cytosol] → Formate [extracellular space]. Formate transport via diffusion, encoded by WP_083766401.1.